# beta-Alanine Metabolism (SMP0447881)

Organism: Bacteroides coprocola
Category: Metabolite Pathway / Metabolic
Propagated by homology from SMP0000915

## Description
Beta-Alanine metabolism starts as a product of aspartate metabolism. Aspartate is decarboxylated by aspartate 1-decarboxylase, releasing carbon dioxide and beta-alanine. Beta-Alanine is then metabolized through a pantothenate synthease resulting in pantothenic acid. Pantothenic acid then undergoes phosphorylation through an ATP-driven pantothenate kinase, resulting in D-4-phosphopantothenate. Pantothenate, vitamin B5, is a precursor for synthesis of 4'-phosphopantetheine moiety of coenzyme A and acyl carrier protein. Plants and microorganisms can synthesize pantothenate de novo, but animals must obtain it from diet. Enzymes of beta-alanine metabolism are targets for anti-microbial drugs.